Tyrosine, Tryptophan, and Phenylalanine Metabolism in an organism or community that the file does not name
Subsystem of SRR9275068.asm1 (Gibbons-Lab/2021_microbiome_course_data), a genome-scale metabolic model of an organism or community that the file does not name. It holds 20 reactions and 23 genes.
The model file names no subsystems; reactions are grouped by the subsystem or pathway that their identifiers have in BiGG, VMH, KEGG or MetaCyc, so a group may be only a fragment of its pathway.

1. 3-deoxy-D-arabino-heptulosonate 7-phosphate synthetase (DDPA), EC 2.5.1.54
   D-Erythrose 4-phosphate + H2O + Phosphoenolpyruvate -> 2-Dehydro-3-deoxy-D-arabino-heptonate 7-phosphate + Phosphate  (cytosol)
   Genes: k141_36_208 or k141_36_209

2. 3-dehydroquinate synthase (DHQS), EC 4.2.3.4
   2-Dehydro-3-deoxy-D-arabino-heptonate 7-phosphate -> 3-Dehydroquinate + Phosphate  (cytosol)
   Genes: k141_53_58

3. 3-dehydroquinate dehydratase, irreversible (DHQTi), EC 4.2.1.10
   3-Dehydroquinate -> 3-Dehydroshikimate + H2O  (cytosol)
   Genes: k141_50_40 or k141_53_58 or k141_53_59

4. Shikimate dehydrogenase (SHK3Dr), EC 1.1.1.25, 1.1.1.282
   3-Dehydroshikimate + H+ + NADPH <-> NADP+ + Shikimate  (cytosol)
   Genes: k141_31_69 or k141_53_58

5. Shikimate kinase (SHKK), EC 2.7.1.71
   ATP + Shikimate -> ADP + H+ + Shikimate 5-phosphate  (cytosol)
   Genes: k141_53_58

6. 3-phosphoshikimate 1-carboxyvinyltransferase (PSCVT), EC 2.5.1.19
   Phosphoenolpyruvate + Shikimate 5-phosphate <-> 5-O-(1-Carboxyvinyl)-3-phosphoshikimate + Phosphate  (cytosol)
   Genes: k141_39_15 or k141_53_58

7. Chorismate synthase (CHORS), EC 4.2.3.5
   5-O-(1-Carboxyvinyl)-3-phosphoshikimate -> Chorismate + Phosphate  (cytosol)
   Genes: k141_53_57

8. Anthranilate synthase (ANS), EC 4.1.3.27
   Chorismate + L-Glutamine -> Anthranilate + L-Glutamate + H+ + Pyruvate  (cytosol)
   Genes: k141_13_91 or k141_31_53 or (k141_13_91 and k141_31_53) or (k141_31_53 and k141_58_20)

9. Anthranilate phosphoribosyltransferase (ANPRT), EC 2.4.2.18
   Anthranilate + 5-Phospho-alpha-D-ribose 1-diphosphate -> Diphosphate + N-(5-Phospho-D-ribosyl)anthranilate  (cytosol)
   Genes: k141_13_91 or k141_31_53 or k141_58_20

10. Phosphoribosylanthranilate isomerase (irreversible) (PRAIi), EC 5.3.1.24
   N-(5-Phospho-D-ribosyl)anthranilate -> 1-(2-Carboxyphenylamino)-1-deoxy-D-ribulose 5-phosphate  (cytosol)
   Genes: k141_58_152

11. Indole-3-glycerol-phosphate synthase (IGPS), EC 4.1.1.48
   1-(2-Carboxyphenylamino)-1-deoxy-D-ribulose 5-phosphate + H+ -> C'-(3-Indolyl)-glycerol 3-phosphate + CO2 + H2O  (cytosol)
   Genes: k141_13_91 or k141_31_122

12. Tryptophan synthase (indoleglycerol phosphate) (TRPS1), EC 4.2.1.20
   C'-(3-Indolyl)-glycerol 3-phosphate + L-Serine -> Glyceraldehyde 3-phosphate + H2O + L-Tryptophan  (cytosol)
   Genes: k141_31_121 or k141_31_122 or (k141_31_121 and k141_31_122)

13. Tryptophan synthase (indoleglycerol phosphate) (TRPS3), EC 4.1.2.8, 4.2.1.20
   C'-(3-Indolyl)-glycerol 3-phosphate -> Glyceraldehyde 3-phosphate + Indole  (cytosol)
   Genes: k141_31_121 or k141_31_122 or (k141_31_121 and k141_31_122)

14. Tryptophan synthase (indole) (TRPS2), EC 4.2.1.122, 4.2.1.20
   Indole + L-Serine -> H2O + L-Tryptophan  (cytosol)
   Genes: k141_31_122 or (k141_31_121 and k141_31_122)

15. Phenylalanine transaminase (PHETA1), EC 2.6.1.1, 2.6.1.5, 2.6.1.57, 2.6.1.9
   2-Oxoglutarate + L-Phenylalanine <-> L-Glutamate + Phenylpyruvate  (cytosol)
   Genes: k141_13_49 or k141_31_172 or k141_31_77 or k141_39_184 or k141_47_41 or k141_50_5

16. Tyrosine transaminase (TYRTA), EC 2.6.1.1, 2.6.1.5, 2.6.1.57, 2.6.1.9
   2-Oxoglutarate + L-Tyrosine <-> 3-(4-Hydroxyphenyl)pyruvate + L-Glutamate  (cytosol)
   Genes: k141_13_49 or k141_31_172 or k141_31_77 or k141_47_41 or k141_50_5

17. Tyrosine transaminase  irreversible (TYRTAi), EC 2.6.1.1, 2.6.1.5, 2.6.1.57, 2.6.1.9
   3-(4-Hydroxyphenyl)pyruvate + L-Glutamate -> 2-Oxoglutarate + L-Tyrosine  (cytosol)
   Genes: k141_39_184 or k141_50_5

18. Chorismate mutase (CHORM), EC 5.4.99.5
   Chorismate -> Prephenate  (cytosol)
   Genes: k141_36_63

19. Prephenate dehydrogenase (PPND), EC 1.3.1.12
   NAD+ + Prephenate -> 3-(4-Hydroxyphenyl)pyruvate + CO2 + NADH  (cytosol)
   Genes: k141_36_63 or k141_58_59

20. Prephenate dehydratase (PPNDH), EC 4.2.1.51, 4.2.1.91
   H+ + Prephenate -> CO2 + H2O + Phenylpyruvate  (cytosol)
   Genes: k141_58_60

Genes: k141_13_91, k141_31_53, k141_58_20, k141_36_63, k141_53_57, k141_36_208, k141_36_209, k141_53_58, k141_50_40, k141_53_59, k141_31_122, k141_13_49, k141_31_172, k141_31_77, k141_39_184, k141_47_41, k141_50_5, k141_58_59, k141_58_60, k141_58_152, k141_39_15, k141_31_69, k141_31_121